Organism: Homo sapiens
Category: Metabolic

Description:
A triglyceride (TG, triacylglycerol, TAG, or triacylglyceride) is an ester derived from glycerol and three fatty acids. Triglycerides are the main constituents of body fat in humans and other animals, as well as vegetable fat. They are also present in the blood to enable the bidirectional transference of adipose fat and blood glucose from the liver, and are a major component of human skin oils. (Wikipedia) De novo biosynthesis of triglycerides is also known as the phosphatidic acid pathway, and it is mainly associated with the liver and adipose tissue. All membrane-localized enzymes are coloured dark green in the image. First, dihydroxyacetone phosphate (or glycerone phosphate) from glycolysis is used by the cytosolic enzyme glycerol-3-phosphate dehydrogenase [NAD(+)] to synthesize sn-glycerol 3-phosphate. Second, the mitochondrial outer membrane enzyme glycerol-3-phosphate acyltransferase esterifies an acyl-group to the sn-1 position of sn-glycerol 3-phosphate to form 1-acyl-sn-glycerol 3-phosphate (lysophosphatidic acid or LPA). The next three steps are localized to the endoplasmic reticulum membrane. The enzyme 1-acyl-sn-glycerol-3-phosphate acyltransferase converts LPA into phosphatidic acid (1,2-diacyl-sn-glycerol 3-phosphate) by esterifying an acyl-group to the sn-2 position of the glycerol backbone. Next, magnesium-dependent phosphatidate phosphatase catalyzes the conversion of phosphatidic acid into diacylglycerol. Last, the enzyme diacylglycerol O-acyltransferase synthesizes triacylglycerol from diacylglycerol and a fatty acyl-CoA.

Proteins:
Glycerol-3-phosphate acyltransferase 1, mitochondrial (GPAM, Q9HCL2); Glycerol-3-phosphate dehydrogenase [NAD(+)], cytoplasmic (GPD1, P21695); 1-acyl-sn-glycerol-3-phosphate acyltransferase alpha (AGPAT1, Q99943); Diacylglycerol O-acyltransferase 1 (DGAT1, O75907); Phosphatidate phosphatase LPIN1 (LPIN1, Q14693)

Metabolites:
Clupanodonoyl-CoA; Coenzyme A; DG(22:0/24:0/0:0); Dihydroxyacetone phosphate; Docosanoyl-CoA; Glycerol 3-phosphate; Hydrogen Ion; LPA(22:0/0:0); NAD; NADH; PA(22:0/24:0); Phosphate; TG(22:0/24:0/22:5(7Z,10Z,13Z,16Z,19Z)); Tetracosanoyl-CoA; Water

Reactions and transport:
1. NADH + Dihydroxyacetone phosphate + Hydrogen Ion => NAD + Glycerol 3-phosphate; catalyst: Glycerol-3-phosphate dehydrogenase [NAD(+)], cytoplasmic (GPD1)
2. Docosanoyl-CoA + Glycerol 3-phosphate => Coenzyme A + LPA(22:0/0:0); catalyst: Glycerol-3-phosphate acyltransferase 1, mitochondrial (GPAM)
3. Tetracosanoyl-CoA + LPA(22:0/0:0) => Coenzyme A + PA(22:0/24:0); catalyst: 1-acyl-sn-glycerol-3-phosphate acyltransferase alpha (AGPAT1)
4. Water + PA(22:0/24:0) => DG(22:0/24:0/0:0) + Phosphate; catalyst: Phosphatidate phosphatase LPIN1 (LPIN1)
5. Clupanodonoyl-CoA + DG(22:0/24:0/0:0) => Coenzyme A + TG(22:0/24:0/22:5(7Z,10Z,13Z,16Z,19Z)); catalyst: Diacylglycerol O-acyltransferase 1 (DGAT1)

Linked pathways:
Glycolysis via Dihydroxyacetone phosphate

References:
PMID 18238778, PMID 21873652, PMID 16214399, PMID 8944226, PMID 24549054, PMID 7772607, PMID 14702039, PMID 17974005

Pathway: De Novo Triacylglycerol Biosynthesis TG(22:0/24:0/22:5(7Z,10Z,13Z,16Z,19Z)) (SMP0019630, PW020505)